Path2Models BMID000000140774: Pentose phosphate pathway
Organism: Enterobacter cloacae subsp. cloacae (strain ATCC 13047 / DSM 30054 / NBRC 13535 / NCDC 279-56)
29 reactions and 35 genes.
The model assigns no subsystems; reactions are grouped by the KEGG pathway of their KEGG reaction, so a group may be only a fragment of its pathway. Arrows are two-way because the pipeline did not curate directions.

1. D-fructose-1,6-bisphosphate D-glyceraldehyde-3-phosphate-lyase (glycerone-phosphate-forming) (MNXR2184_i), EC 4.1.2.13
   D-fructofuranose 1,6-bisphosphate(4-) <-> D-glyceraldehyde 3-phosphate + glycerone phosphate  (intracellular)
   Genes: ECL_00340 or ECL_03410 or ECL_04245

2. 2-dehydro-3-deoxy-D-gluconate-6-phosphate D-glyceraldehyde-3-phosphate-lyase (MNXR1488_i), EC 4.1.2.-, 4.1.2.14
   pyruvate + D-glyceraldehyde 3-phosphate <-> 2-dehydro-3-deoxy-6-phosphonato-D-gluconate(3-)  (intracellular)
   Genes: ECL_01448

3. ATP:2-dehydro-3-deoxy-D-gluconate 6-phosphotransferase (MNXR1485_i), EC 2.7.1.45
   H(+) + 2-dehydro-3-deoxy-6-phosphonato-D-gluconate(3-) + ADP <-> ATP + 2-dehydro-3-deoxy-D-gluconate  (intracellular)
   Genes: ECL_00216 or ECL_04930

4. 6-Phospho-D-gluconate hydro-lyase(2-dehydro-3-deoxy-6-phospho-D-gluconate-forming) (MNXR1874_i), EC 4.2.1.12
   H2O + 2-dehydro-3-deoxy-6-phosphonato-D-gluconate(3-) <-> 6-phosphonatooxy-D-gluconate  (intracellular)
   Genes: ECL_01447

5. 6-phospho-D-gluconate:NADP+ 2-oxidoreductase (decarboxylating) (MNXR2793_i), EC 1.1.1.-, 1.1.1.44
   CO(2) + D-ribulose 5-phosphate(2-) + NADPH <-> 6-phosphonatooxy-D-gluconate + NADP(+)  (intracellular)
   Genes: ECL_03352

6. 6-Phospho-D-glucono-1,5-lactone lactonohydrolase (MNXR4190_i), EC 3.1.1.31
   H2O + 6-O-phosphono-D-glucono-1,5-lactone <-> H(+) + 6-phosphonatooxy-D-gluconate  (intracellular)
   Genes: ECL_02970

7. ATP:D-Gluconate 6-phosphotransferase (MNXR2794_i), EC 2.7.1.12
   H(+) + 6-phosphonatooxy-D-gluconate + ADP <-> ATP + D-gluconate  (intracellular)
   Genes: ECL_04800

8. D-gluconate:NADP+ 2-oxidoreductase (MNXR6884_i), EC 1.1.1.215
   H(+) + 2-dehydro-D-gluconate + NADPH <-> D-gluconate + NADP(+)  (intracellular)
   Genes: ECL_00214

9. D-Gluconate:(acceptor) 2-oxidoreductase (MNXR59281_i), EC 1.1.99.3
   H(+) + D-gluconate + FAD <-> H(+) + FADH2 + 2-dehydro-D-gluconate  (intracellular)
   Genes: ECL_00214

10. D-glucose-6-phosphate:NADP+ 1-oxidoreductase (MNXR2456_i), EC 1.1.1.49
   H(+) + 6-O-phosphono-D-glucono-1,5-lactone + NADPH <-> NADP(+) + beta-D-glucose 6-phosphate(2-)  (intracellular)
   Genes: ECL_01446

11. alpha-D-Glucose 6-phosphate ketol-isomerase (MNXR6501_i), EC 5.1.3.15, 5.3.1.9
   alpha-D-glucose 6-phosphate(2-) <-> beta-D-glucose 6-phosphate(2-)  (intracellular)
   Genes: ECL_00277 or ECL_02471

12. 2-deoxy-D-ribose-5-phosphate acetaldehyde-lyase (D-glyceraldehyde-3-phosphate-forming) (MNXR1794_i), EC 4.1.2.4
   D-glyceraldehyde 3-phosphate + acetaldehyde <-> 2-deoxy-D-ribofuranose 5-phosphate(2-)  (intracellular)
   Genes: ECL_00793

13. R02750 (MNXR34453_i), EC 2.7.1.15
   H(+) + 2-deoxy-D-ribofuranose 5-phosphate(2-) + ADP <-> ATP + Deoxyribose  (intracellular)
   Genes: ECL_05129

14. 2-deoxy-D-ribose 1-phosphate 1,5-phosphomutase (MNXR4396_i), EC 5.4.2.7
   2-deoxy-alpha-D-ribose 1-phosphate(2-) <-> 2-deoxy-D-ribofuranose 5-phosphate(2-)  (intracellular)
   Genes: ECL_00795

15. Sedoheptulose-7-phosphate:D-glyceraldehyde-3-phosphate glycolaldehyde transferase (MNXR56324_i), EC 2.2.1.1
   sedoheptulose 7-phosphate(2-) + D-glyceraldehyde 3-phosphate <-> D-xylulose 5-phosphate(2-) + D-ribose 5-phosphate  (intracellular)
   Genes: ECL_03642 or ECL_03643 or ECL_03762 or ECL_03992 or ECL_03993 or ECL_04248

16. ATP:D-ribose-5-phosphate diphosphotransferase (MNXR55861_i), EC 2.7.6.1
   H(+) + AMP + 5-phosphoribosyl diphosphate <-> ATP + D-ribose 5-phosphate  (intracellular)
   Genes: ECL_01593

17. D-Ribose 1,5-phosphomutase (MNXR55844_i), EC 5.4.2.2, 5.4.2.7
   alpha-D-ribose 1-phosphate(2-) <-> D-ribose 5-phosphate  (intracellular)
   Genes: ECL_00795 or ECL_03027

18. ATP:D-ribose 5-phosphotransferase (MNXR57089_i), EC 2.7.1.15
   H(+) + ADP + D-ribose 5-phosphate <-> ATP + beta-D-ribose  (intracellular)
   Genes: ECL_05129

19. D-ribose-5-phosphate aldose-ketose-isomerase (MNXR55894_i), EC 5.3.1.20, 5.3.1.6
   D-ribulose 5-phosphate(2-) <-> D-ribose 5-phosphate  (intracellular)
   Genes: ECL_04240

20. D-Ribulose-5-phosphate 3-epimerase (MNXR4653_i), EC 5.1.3.1
   D-xylulose 5-phosphate(2-) <-> D-ribulose 5-phosphate(2-)  (intracellular)
   Genes: ECL_04748

21. D-Fructose 6-phosphate:D-glyceraldehyde-3-phosphate glycolaldehyde transferase (MNXR35646_i), EC 2.2.1.1
   D-xylulose 5-phosphate(2-) + D-erythrose 4-phosphate(2-) <-> D-glyceraldehyde 3-phosphate + beta-D-fructofuranose 6-phosphate(2-)  (intracellular)
   Genes: ECL_03642 or ECL_03643 or ECL_03762 or ECL_03992 or ECL_03993 or ECL_04248

22. sedoheptulose-7-phosphate:D-glyceraldehyde-3-phosphate glyceronetransferase (MNXR35645_i), EC 2.2.1.2
   D-erythrose 4-phosphate(2-) + beta-D-fructofuranose 6-phosphate(2-) <-> sedoheptulose 7-phosphate(2-) + D-glyceraldehyde 3-phosphate  (intracellular)
   Genes: ECL_00821 or ECL_03761

23. ATP:D-fructose-6-phosphate 1-phosphotransferase (MNXR39694_i), EC 2.7.1.11
   H(+) + D-fructofuranose 1,6-bisphosphate(4-) + ADP <-> ATP + beta-D-fructofuranose 6-phosphate(2-)  (intracellular)
   Genes: ECL_02424 or ECL_05061 or ECL_00637 or ECL_05052

24. D-Fructose-1,6-bisphosphate 1-phosphohydrolase (MNXR39683_i), EC 3.1.3.11
   H2O + D-fructofuranose 1,6-bisphosphate(4-) <-> beta-D-fructofuranose 6-phosphate(2-) + phosphate  (intracellular)
   Genes: ECL_00637 or ECL_05052 or ECL_02424 or ECL_05061

25. alpha-D-Glucose 6-phosphate ketol-isomerase (MNXR35757_i), EC 5.3.1.9
   beta-D-fructofuranose 6-phosphate(2-) <-> alpha-D-glucose 6-phosphate(2-)  (intracellular)
   Genes: ECL_00277

26. ADP:D-fructose-6-phosphate 1-phosphotransferase (MNXR39702_i), EC 2.7.1.146
   H(+) + AMP + D-fructofuranose 1,6-bisphosphate(4-) <-> ADP + beta-D-fructofuranose 6-phosphate(2-)  (intracellular)
   Genes: ECL_00637 or ECL_02424 or ECL_05052 or ECL_05061

27. ATP:ribose-1,5-bisphosphate phosphotransferase (MNXR55872_i), EC 2.7.4.23
   5-phosphoribosyl diphosphate + ADP <-> ATP + alpha-D-ribose 1,5-bisphosphate  (intracellular)
   Genes: ECL_00351

28. D-glucose:ubiquinone oxidoreductase (MNXR36337_i), EC 1.1.5.2
   D-glucono-1,5-lactone + Ubiquinol <-> D-glucopyranose + Ubiquinone  (intracellular)
   Genes: ECL_00929

29. D-glucose:acceptor 1-oxidoreductase (MNXR56635_i), EC 1.1.99.10, 1.1.99.35
   AH2 + D-glucono-1,5-lactone <-> D-glucopyranose + an oxidized electron acceptor  (intracellular)
   Genes: ECL_00929